AGORA2 Staphylococcus aureus M1257: Pentose and glucuronate interconversions
Organism: Staphylococcus aureus M1257
3 reactions and 3 genes.

- L-arabinitol + NADP+ <-> L-arabinose + H+ + NADPH in the cytosol. L-arabinitol:NADP oxidoreductase (EC 1.1.1.21), encoded by U7I_RS07135 or U7I_RS12370. MetaNetX MNXR757.
- L-Ribulose 5-phosphate <-> L-Xylulose 5-phosphate in the cytosol. L-ribulose-5-phosphate 3-epimerase (EC 5.1.3.22, 5.-.-.-), encoded by 1158482.3.1112_38.peg. MetaNetX MNXR5347.
- H2O + 2 NAD+ + UDPglucose <-> 3 H+ + 2 NADH + UDP-D-glucuronate in the cytosol. UDPglucoseNAD+ oxidoreductase (EC 1.1.1.22), no gene assigned. MetaNetX MNXR70030.

Genes: U7I_RS07135, U7I_RS12370, 1158482.3.1112_38.peg